De Novo Triacylglycerol Biosynthesis TG(a-21:0/i-19:0/15:0) (PW148266)

Organism: Mus musculus
Category: Metabolic
Propagated by homology from PW039498

Reactions among these elements
1. Dihydroxyacetone phosphate + NADH => Glycerol 3-phosphate + NAD; catalysed by Glycerol-3-phosphate dehydrogenase [NAD(+)], cytoplasmic (Gpd1)
2. Anteisoheneicosanoyl-CoA + Glycerol 3-phosphate => Coenzyme A + LysoPA(a-21:0/0:0); catalysed by Glycerol-3-phosphate acyltransferase (Gpam)
3. LysoPA(a-21:0/0:0) + Isononadecanoyl-CoA => Coenzyme A + PA(a-21:0/i-19:0); catalysed by 1-Acyl-sn-glycerol-3-phosphate acyltransferase (Agpat2)
4. PA(a-21:0/i-19:0) + Water => DG(a-21:0/i-19:0/0:0) + Phosphate; catalysed by Phosphatidate phosphatase (Lpin1)
5. DG(a-21:0/i-19:0/0:0) + Pentadecanoyl-CoA => TG(a-21:0/i-19:0/15:0) + Coenzyme A; catalysed by Diacylglycerol O-acyltransferase

Proteins
Glycerol-3-phosphate dehydrogenase [NAD(+)], cytoplasmic (Gpd1, P13707)

Metabolites
Anteisoheneicosanoyl-CoA; Coenzyme A; DG(a-21:0/i-19:0/0:0); Dihydroxyacetone phosphate; Glycerol 3-phosphate; Hydrogen Ion; Isononadecanoyl-CoA; LysoPA(a-21:0/0:0); NAD; NADH; PA(a-21:0/i-19:0); Pentadecanoyl-CoA; Phosphate; TG(a-21:0/i-19:0/15:0); Water

Description
A triglyceride (TG, triacylglycerol, TAG, or triacylglyceride) is an ester derived from glycerol and three fatty acids. Triglycerides are the main constituents of body fat in humans and other animals, as well as vegetable fat. They are also present in the blood to enable the bidirectional transference of adipose fat and blood glucose from the liver, and are a major component of human skin oils. (Wikipedia) De novo biosynthesis of triglycerides is also known as the phosphatidic acid pathway, and it is mainly associated with the liver and adipose tissue. All membrane-localized enzymes are coloured dark green in the image. First, dihydroxyacetone phosphate (or glycerone phosphate) from glycolysis is used by the cytosolic enzyme glycerol-3-phosphate dehydrogenase [NAD(+)] to synthesize sn-glycerol 3-phosphate. Second, the mitochondrial outer membrane enzyme glycerol-3-phosphate acyltransferase esterifies an acyl-group to the sn-1 position of sn-glycerol 3-phosphate to form 1-acyl-sn-glycerol 3-phosphate (lysophosphatidic acid or LPA). The next three steps are localized to the endoplasmic reticulum membrane. The enzyme 1-acyl-sn-glycerol-3-phosphate acyltransferase converts LPA into phosphatidic acid (1,2-diacyl-sn-glycerol 3-phosphate) by esterifying an acyl-group to the sn-2 position of the glycerol backbone. Next, magnesium-dependent phosphatidate phosphatase catalyzes the conversion of phosphatidic acid into diacylglycerol. Last, the enzyme diacylglycerol O-acyltransferase synthesizes triacylglycerol from diacylglycerol and a fatty acyl-CoA.